Rhodopirellula_europaea_6C_1 (AuReMe/HoloInteract): aerobic respiration I (cytochrome c)
Organism: Rhodopirellula europaea 6C
4 reactions and 17 genes.
The model file names no subsystems; reactions are grouped by the subsystem or pathway that their identifiers have in BiGG, VMH, KEGG or MetaCyc, so a group may be only a fragment of its pathway.

1. succinate dehydrogenase (irreversible) (SUCCINATE-DEHYDROGENASE-UBIQUINONE-RXN)
   a ubiquinone + succinate -> a ubiquinol + fumarate  (cytosol)
   Genes: (BSI__Clin_U_DA1__k141_160086_186) or (BSI__Clin_U_DA1__k141_71213_24) or (BSI__Clin_U_DA1__k141_71213_23)

2. NADH dehydrogenase (ubiquinone-8 ) (NADH-DEHYDROG-A-RXN)
   5 H+ [cytosol] + NADH [cytosol] + a ubiquinone [cytosol] <-> 4 H+ [extracellular] + NAD+ [cytosol] + a ubiquinol [cytosol]
   Genes: (BSI__Clin_U_DA1__k141_92240_44) or (BSI__Clin_U_DA1__k141_92240_45) or (BSI__Clin_U_DA1__k141_168145_19) or (BSI__Clin_U_DA1__k141_189456_155) or (BSI__Clin_U_DA1__k141_56524_76)

3. CYTOCHROME-C-OXIDASE-RXN
   8 H+ [cytosol] + dioxygen [cytosol] + 4 a reduced c-type cytochrome [extracellular] -> 4 H+ [extracellular] + 2 H2O [cytosol] + 4 an oxidized c-type cytochrome [extracellular]
   Genes: (BSI__Clin_U_DA1__k141_129098_155) or (BSI__Clin_U_DA1__k141_140716_119) or (BSI__Clin_U_DA1__k141_140716_118) or (BSI__Clin_U_DA1__k141_140716_120) or (BSI__Clin_U_DA1__k141_140716_117) or (BSI__Clin_U_DA1__k141_129098_58) or (BSI__Clin_U_DA1__k141_117963_73) or (BSI__Clin_U_DA1__k141_129098_57)

4. NADH dehydrogenase (Menaquinone 7 & cpd00418 proton) (NQOR-RXN)
   an electron-transfer quinone + NAD(P)H + H+ -> an electron-transfer quinol + NAD(P)+  (cytosol)
   Genes: BSI__Clin_U_DA1__k141_77131_23